# Biosynthesis of nucleotide sugars - Azoarcus sp. CIB
KEGG pathway azi01250
Organism: Azoarcus sp. CIB (Prokaryotes > Bacteria > Betaproteobacteria > Azoarcus)
Derived from the reference map by orthology, which does not show that the pathway is active here.
Class: Pathway map

[UDP-MurNAc biosynthesis, Fru-6P => UDP-MurNAc (module M00995, complete in this genome)]
(1) D-Fructose 6-phosphate => D-Glucosamine 6-phosphate. L-Glutamine + D-Fructose 6-phosphate <=> L-Glutamate + D-Glucosamine 6-phosphate (R00768, EC 2.6.1.16). Catalysed by glutamine---fructose-6-phosphate transaminase (isomerizing): AzCIB_4155.
(2) D-Glucosamine 6-phosphate => alpha-D-Glucosamine 1-phosphate. alpha-D-Glucosamine 1-phosphate <=> D-Glucosamine 6-phosphate (R02060, EC 5.4.2.10). Catalysed by phosphoglucosamine mutase: AzCIB_3003.
(3) alpha-D-Glucosamine 1-phosphate => N-Acetyl-alpha-D-glucosamine 1-phosphate. Acetyl-CoA + alpha-D-Glucosamine 1-phosphate <=> CoA + N-Acetyl-alpha-D-glucosamine 1-phosphate (R05332, EC 2.3.1.157). Catalysed by bifunctional UDP-N-acetylglucosamine pyrophosphorylase / glucosamine-1-phosphate N-acetyltransferase: AzCIB_4156.
(4) N-Acetyl-alpha-D-glucosamine 1-phosphate => UDP-N-acetyl-alpha-D-glucosamine. UTP + N-Acetyl-alpha-D-glucosamine 1-phosphate <=> Diphosphate + UDP-N-acetyl-alpha-D-glucosamine (R00416, EC 2.7.7.23). Catalysed by bifunctional UDP-N-acetylglucosamine pyrophosphorylase / glucosamine-1-phosphate N-acetyltransferase: AzCIB_4156.
(5) UDP-N-acetyl-alpha-D-glucosamine => UDP-N-acetyl-3-(1-carboxyvinyl)-D-glucosamine. Phosphoenolpyruvate + UDP-N-acetyl-alpha-D-glucosamine <=> UDP-N-acetyl-3-(1-carboxyvinyl)-D-glucosamine + Orthophosphate (R00660, EC 2.5.1.7). Catalysed by UDP-N-acetylglucosamine 1-carboxyvinyltransferase: AzCIB_0654.
(6) UDP-N-acetyl-3-(1-carboxyvinyl)-D-glucosamine => UDP-N-acetylmuramate. UDP-N-acetylmuramate + NAD+ <=> UDP-N-acetyl-3-(1-carboxyvinyl)-D-glucosamine + NADH + H+ (R03191, EC 1.3.1.98). Catalysed by UDP-N-acetylmuramate dehydrogenase: AzCIB_4305. Alternatively: UDP-N-acetylmuramate + NADP+ <=> UDP-N-acetyl-3-(1-carboxyvinyl)-D-glucosamine + NADPH + H+ (R03192, EC 1.3.1.98). Catalysed by UDP-N-acetylmuramate dehydrogenase: AzCIB_4305.

[ADP-LDmanHep biosynthesis, sedoheptulose-7P => ADP-LDmanHep (module M00064, complete in this genome)]
(1) Sedoheptulose 7-phosphate <=> D-glycero-beta-D-manno-Heptose 7-phosphate (R05645, EC 5.3.1.28). Catalysed by D-sedoheptulose 7-phosphate isomerase: AzCIB_3802.
(2) D-glycero-beta-D-manno-Heptose 7-phosphate => D-glycero-beta-D-manno-Heptose 1,7-bisphosphate. ATP + D-glycero-beta-D-manno-Heptose 7-phosphate <=> ADP + D-glycero-beta-D-manno-Heptose 1,7-bisphosphate (R05646, EC 2.7.1.167). Catalysed by D-glycero-beta-D-manno-heptose-7-phosphate kinase: AzCIB_0512.
(3) D-glycero-beta-D-manno-Heptose 1,7-bisphosphate => D-glycero-beta-D-manno-Heptose 1-phosphate. D-glycero-beta-D-manno-Heptose 1,7-bisphosphate + H2O <=> D-glycero-beta-D-manno-Heptose 1-phosphate + Orthophosphate (R05647, EC 3.1.3.82). Catalysed by D-glycero-D-manno-heptose 1,7-bisphosphate phosphatase: AzCIB_0635.
(4) D-glycero-beta-D-manno-Heptose 1-phosphate => ADP-D-glycero-beta-D-manno-heptose. ATP + D-glycero-beta-D-manno-Heptose 1-phosphate <=> Diphosphate + ADP-D-glycero-beta-D-manno-heptose (R05644, EC 2.7.7.70). Catalysed by D-glycero-beta-D-manno-heptose 1-phosphate adenylyltransferase: AzCIB_3720.
(5) ADP-D-glycero-beta-D-manno-heptose <=> ADP-L-glycero-beta-D-manno-heptose (R05176, EC 5.1.3.20). Catalysed by ADP-L-glycero-D-manno-heptose 6-epimerase: AzCIB_0511.

[GDP-D-Rha4N biosynthesis, Fru-6P => GDP-D-Rha4N (module M01006, complete in this genome)]
(1) D-Fructose 6-phosphate <=> D-Mannose 6-phosphate. D-Mannose 6-phosphate <=> D-Fructose 6-phosphate (R00772, EC 5.3.1.8). Catalysed by mannose-1-phosphate guanylyltransferase / mannose-6-phosphate isomerase: AzCIB_3067, AzCIB_3841.
(2) D-Mannose 6-phosphate <=> D-Mannose 1-phosphate (R01818, EC 5.4.2.8). Catalysed by phosphomannomutase / phosphoglucomutase: AzCIB_0901.
(3) D-Mannose 1-phosphate => GDP-mannose. GTP + D-Mannose 1-phosphate <=> Diphosphate + GDP-mannose (R00885, EC 2.7.7.13). Catalysed by mannose-1-phosphate guanylyltransferase: AzCIB_0833; mannose-1-phosphate guanylyltransferase / mannose-6-phosphate isomerase: AzCIB_3067, AzCIB_3841.
(4) GDP-mannose => GDP-4-dehydro-6-deoxy-D-mannose. GDP-mannose <=> GDP-4-dehydro-6-deoxy-D-mannose + H2O (R00888, EC 4.2.1.47). Catalysed by GDPmannose 4,6-dehydratase: AzCIB_3827.
(5) GDP-4-dehydro-6-deoxy-D-mannose => GDP-4-amino-4,6-dideoxy-alpha-D-mannose. GDP-4-amino-4,6-dideoxy-alpha-D-mannose + 2-Oxoglutarate <=> GDP-4-dehydro-6-deoxy-D-mannose + L-Glutamate (R10460, EC 2.6.1.102). Catalysed by perosamine synthetase: AzCIB_0313.

[dTDP-L-Rha biosynthesis, Glc-1P => dTDP-L-Rha (module M00793, complete in this genome)]
(1) D-Glucose 1-phosphate => dTDP-glucose. dTTP + D-Glucose 1-phosphate <=> Diphosphate + dTDP-glucose (R02328, EC 2.7.7.24). Catalysed by glucose-1-phosphate thymidylyltransferase: AzCIB_4175.
(2) dTDP-glucose => dTDP-4-oxo-6-deoxy-D-glucose. dTDP-glucose <=> dTDP-4-oxo-6-deoxy-D-glucose + H2O (R06513, EC 4.2.1.46). Catalysed by dTDP-glucose 4,6-dehydratase: AzCIB_4176.
(3) dTDP-4-oxo-6-deoxy-D-glucose <=> dTDP-4-dehydro-beta-L-rhamnose (R06514, EC 5.1.3.13). Catalysed by dTDP-4-dehydrorhamnose 3,5-epimerase: AzCIB_4174.
(4) dTDP-4-dehydro-beta-L-rhamnose => dTDP-L-rhamnose. dTDP-L-rhamnose + NADP+ <=> dTDP-4-dehydro-beta-L-rhamnose + NADPH + H+ (R02777, EC 1.1.1.133). Catalysed by dTDP-4-dehydrorhamnose reductase: AzCIB_4173.

[UDP-Glc biosynthesis, Glc => UDP-Glc (module M00549, complete in this genome)]
(1) alpha-D-Glucose => alpha-D-Glucose 6-phosphate. ATP + alpha-D-Glucose <=> ADP + alpha-D-Glucose 6-phosphate (R01786, EC 2.7.1.2). Catalysed by glucokinase: AzCIB_1304.
(2) alpha-D-Glucose 6-phosphate => D-Glucose 1-phosphate. D-Glucose 1-phosphate <=> alpha-D-Glucose 6-phosphate (R00959, EC 5.4.2.2). Catalysed by phosphomannomutase / phosphoglucomutase: AzCIB_0901.
(3) D-Glucose 1-phosphate => UDP-glucose. UTP + D-Glucose 1-phosphate <=> Diphosphate + UDP-glucose (R00289, EC 2.7.7.9). Catalysed by UTP--glucose-1-phosphate uridylyltransferase: AzCIB_2755.

[GDP-6-deoxy-Tal biosynthesis, GDP-Man => GDP-6-deoxy-Tal (module M01019, complete in this genome)]
(1) GDP-mannose => GDP-4-dehydro-6-deoxy-D-mannose. Reaction R00888 (AzCIB_3827), as in step 4 of module M01006.
(2) GDP-4-dehydro-6-deoxy-D-mannose => GDP-6-deoxy-D-talose. GDP-6-deoxy-D-talose + NAD+ <=> GDP-4-dehydro-6-deoxy-D-mannose + NADH + H+ (R03396, EC 1.1.1.135). Catalysed by GDP-6-deoxy-D-talose 4-dehydrogenase: AzCIB_3826. Alternatively: GDP-6-deoxy-D-talose + NADP+ <=> GDP-4-dehydro-6-deoxy-D-mannose + NADPH + H+ (R03398, EC 1.1.1.135). Catalysed by GDP-6-deoxy-D-talose 4-dehydrogenase: AzCIB_3826.

[UDP-GlcA/GalA biosynthesis, UDP-Glc => UDP-GlcA => UDP-GalA (module M00999, complete in this genome)]
(1) UDP-glucose => UDP-glucuronate. UDP-glucose + H2O + 2 NAD+ <=> UDP-glucuronate + 2 NADH + 2 H+ (R00286, EC 1.1.1.22). Catalysed by UDPglucose 6-dehydrogenase: AzCIB_0832, AzCIB_3612.
(2) UDP-glucuronate <=> UDP-D-galacturonate (R01385, EC 5.1.3.6). Catalysed by UDP-glucuronate 4-epimerase: AzCIB_3842.

[CDP-Abe biosynthesis, Glc-1P => CDP-Abe (module M01030, partly present)]
(1) D-Glucose 1-phosphate => CDP-glucose. CTP + D-Glucose 1-phosphate <=> Diphosphate + CDP-glucose (R00956, EC 2.7.7.33). Catalysed by glucose-1-phosphate cytidylyltransferase: AzCIB_3832.
(2) CDP-glucose => CDP-4-dehydro-6-deoxy-D-glucose. CDP-glucose <=> CDP-4-dehydro-6-deoxy-D-glucose + H2O (R02426, EC 4.2.1.45). Catalysed by CDP-glucose 4,6-dehydratase: AzCIB_3835.
(3) CDP-4-dehydro-6-deoxy-D-glucose => CDP-4-dehydro-3,6-dideoxy-D-glucose. CDP-4-dehydro-3,6-dideoxy-D-glucose + NAD+ + H2O <=> CDP-4-dehydro-6-deoxy-D-glucose + NADH + H+ (R03391, EC 1.17.1.1). Catalysed by CDP-4-dehydro-6-deoxyglucose reductase, E3: AzCIB_3903. Alternatively: CDP-4-dehydro-3,6-dideoxy-D-glucose + NADP+ + H2O <=> CDP-4-dehydro-6-deoxy-D-glucose + NADPH + H+ (R03392, EC 1.17.1.1). Catalysed by CDP-4-dehydro-6-deoxyglucose reductase, E3: AzCIB_3903.
(4) CDP-4-dehydro-3,6-dideoxy-D-glucose => CDP-abequose. Reaction R08711. No gene is listed for this step.

[CMP-KDO biosynthesis, ribulose-5P => CMP-KDO (module M00063, partly present)]
(1) D-Ribulose 5-phosphate => D-Arabinose 5-phosphate. D-Arabinose 5-phosphate <=> D-Ribulose 5-phosphate (R01530, EC 5.3.1.13). Catalysed by arabinose-5-phosphate isomerase: AzCIB_0643.
(2) D-Arabinose 5-phosphate => 3-Deoxy-D-manno-octulosonate 8-phosphate. 3-Deoxy-D-manno-octulosonate 8-phosphate + Orthophosphate <=> Phosphoenolpyruvate + D-Arabinose 5-phosphate + H2O (R03254, EC 2.5.1.55). Catalysed by 2-dehydro-3-deoxyphosphooctonate aldolase (KDO 8-P synthase): AzCIB_1975.
(3) 3-Deoxy-D-manno-octulosonate 8-phosphate => 3-Deoxy-D-manno-octulosonate. Reaction R03350. No gene is listed for this step.
(4) 3-Deoxy-D-manno-octulosonate => CMP-3-deoxy-D-manno-octulosonate. CTP + 3-Deoxy-D-manno-octulosonate <=> Diphosphate + CMP-3-deoxy-D-manno-octulosonate (R03351, EC 2.7.7.38). Catalysed by 3-deoxy-manno-octulosonate cytidylyltransferase (CMP-KDO synthetase): AzCIB_3135.

[GDP-DDmanHep biosynthesis, sedoheptulose-7P => GDP-DDmanHep (module M01028, partly present)]
(1) Sedoheptulose 7-phosphate <=> D-glycero-alpha-D-manno-Heptose 7-phosphate (R09769, EC 5.3.1.28). Catalysed by D-sedoheptulose 7-phosphate isomerase: AzCIB_3802.
(2) D-glycero-alpha-D-manno-Heptose 7-phosphate => D-glycero-alpha-D-manno-Heptose 1,7-bisphosphate. Reaction R09770. No gene is listed for this step.
(3) D-glycero-alpha-D-manno-Heptose 1,7-bisphosphate => D-glycero-alpha-D-manno-Heptose 1-phosphate. D-glycero-alpha-D-manno-Heptose 1,7-bisphosphate + H2O <=> D-glycero-alpha-D-manno-Heptose 1-phosphate + Orthophosphate (R09771, EC 3.1.3.83). Catalysed by D-glycero-D-manno-heptose 1,7-bisphosphate phosphatase: AzCIB_0635.
(4) D-glycero-alpha-D-manno-Heptose 1-phosphate => GDP-D-glycero-alpha-D-manno-heptose. Reaction R09772. No gene is listed for this step.

[UDP-GalNAcA biosynthesis, UDP-GlcNAc => UDP-GalNAcA (module M01036, partly present)]
(1) UDP-N-acetyl-alpha-D-glucosamine => UDP-N-acetyl-2-amino-2-deoxy-D-glucuronate. UDP-N-acetyl-alpha-D-glucosamine + 2 NAD+ + H2O <=> UDP-N-acetyl-2-amino-2-deoxy-D-glucuronate + 2 NADH + 2 H+ (R00421, EC 1.1.1.136). Catalysed by UDP-N-acetyl-D-glucosamine/UDP-N-acetyl-D-galactosamine dehydrogenase: AzCIB_1833, AzCIB_3371.
(2) UDP-N-acetyl-2-amino-2-deoxy-D-glucuronate <=> UDP-N-acetyl-D-galactosaminuronic acid. Reaction R08706. No gene is listed for this step.
(3) From the substrate of step 1: UDP-N-acetyl-alpha-D-glucosamine <=> UDP-N-acetyl-D-galactosamine. Reaction R00418. No gene is listed for this step.
(4) UDP-N-acetyl-D-galactosamine => UDP-N-acetyl-D-galactosaminuronic acid. UDP-N-acetyl-D-galactosamine + 2 NAD+ + H2O <=> UDP-N-acetyl-D-galactosaminuronic acid + 2 NADH + 2 H+ (R06894, EC 1.1.1.-). Catalysed by UDP-N-acetyl-D-glucosamine/UDP-N-acetyl-D-galactosamine dehydrogenase: AzCIB_1833, AzCIB_3371.

[UDP-MurNAc biosynthesis, anhMurNAc => UDP-MurNAc (module M00996, partly present)]
(1) 1,6-Anhydro-N-acetyl-beta-muramate => N-Acetylmuramic acid 6-phosphate. Reaction R12755. No gene is listed for this step.
(2) N-Acetylmuramic acid 6-phosphate => N-Acetylmuramate. Reaction R11785. No gene is listed for this step.
(3) N-Acetylmuramate => N-Acetylmuramic acid alpha-1-phosphate. N-Acetylmuramate + ATP <=> N-Acetylmuramic acid alpha-1-phosphate + ADP (R11024, EC 2.7.1.221). Catalysed by N-acetylmuramate 1-kinase: AzCIB_0804.
(4) N-Acetylmuramic acid alpha-1-phosphate => UDP-N-acetylmuramate. N-Acetylmuramic acid alpha-1-phosphate + UTP <=> UDP-N-acetylmuramate + Diphosphate (R11025, EC 2.7.7.99). Catalysed by N-acetyl-alpha-D-muramate 1-phosphate uridylyltransferase: AzCIB_0803.

[Further reactions]
  UDP-N-acetyl-alpha-D-glucosamine <=> UDP-N-acetyl-D-mannosamine (R00420, EC 5.1.3.14). Catalysed by UDP-N-acetylglucosamine 2-epimerase (non-hydrolysing): AzCIB_3691.
  UDP-glucose <=> UDP-alpha-D-galactose (R00291, EC 5.1.3.2). Catalysed by UDP-glucose 4-epimerase: AzCIB_0290, AzCIB_4011.
  alpha-D-Glucose 6-phosphate <=> D-Fructose 6-phosphate (R13199, EC 5.3.1.9). Catalysed by glucose-6-phosphate isomerase: AzCIB_1267.
  N-Acetyl-D-glucosamine => N-Acetyl-alpha-D-glucosamine 1-phosphate. N-Acetyl-D-glucosamine + ATP <=> N-Acetyl-alpha-D-glucosamine 1-phosphate + ADP (R08968, EC 2.7.1.162, 2.7.1.-). Catalysed by N-acetylmuramate 1-kinase: AzCIB_0804.

[Modules complete in this genome]
  ADP-LDmanHep biosynthesis, sedoheptulose-7P => ADP-LDmanHep (M00064)
  UDP-Glc biosynthesis, Glc => UDP-Glc (M00549)
  dTDP-L-Rha biosynthesis, Glc-1P => dTDP-L-Rha (M00793)
  UDP-GlcNAc biosynthesis, prokaryotes, Fru-6P => UDP-GlcNAc (M00909)
  UDP-MurNAc biosynthesis, Fru-6P => UDP-MurNAc (M00995)
  UDP-GlcA/GalA biosynthesis, UDP-Glc => UDP-GlcA => UDP-GalA (M00999)
  GDP-D-Rha4N biosynthesis, Fru-6P => GDP-D-Rha4N (M01006)
  GDP-Man biosynthesis, Fru-6P => GDP-Man (M01000)
  GDP-6-deoxy-Tal biosynthesis, GDP-Man => GDP-6-deoxy-Tal (M01019)
